Tyrosine metabolism in Gardnerella vaginalis 5-1
Subsystem of 682148.3 (emmamglass/Gardnerella_Pangenome), a genome-scale metabolic model of Gardnerella vaginalis 5-1. It holds 5 reactions and 4 genes.
The model file names no subsystems; reactions are grouped by the subsystem or pathway that their identifiers have in BiGG, VMH, KEGG or MetaCyc, so a group may be only a fragment of its pathway.
Identifiers like gva:HMPREF0424_0254 are KEGG genes, often of other species, which seem to stand in for this genome's matching genes.

1. 3,4-Dihydroxyphenylglycolaldehyde Reductase, EC 1.1.1.1
   3,4-Dihydroxymandelaldehyde + NADH + H+ ⇌ 3,4-Dihydroxyphenylethyleneglycol + NAD  (cytosol)
   Genes: gva:HMPREF0424_0254

2. 3-(4-Hydroxyphenyl)pyruvate keto-enol-isomerase, EC 5.3.2.1
   p-hydroxyphenylpyruvate → 4-Hydroxy-enol-phenylpyruvate  (cytosol)
   Genes: pmf:P9303_17651

3. 5-Oxopent-3-ene-1,2,5-tricarboxylate carboxy-lyase, EC 4.1.1.68
   5-Carboxy-2-oxohept-3-enedioate + H+ → 2-Hydroxyhepta-2,4-dienedioate + CO2  (cytosol)
   Genes: aad:TC41_0457

4. rxn02885, EC 5.3.2.M1, 5.3.3.-
   2-Oxohept-3-enedioate ⇌ 2-Hydroxyhepta-2,4-dienedioate  (cytosol)
   Genes: aad:TC41_0457

5. 3,4-Dihydroxy-L-Phenylalanine:Oxygen 4,5-Oxidoreductase (Recyclizing), EC 1.13.11.-, 1.13.11.29
   L-Dopa + O2 → 4-(L-Alanin-3-yl)-2-hydroxy-cis,cis-muconate 6-semialdehyde + H+  (cytosol)
   Genes: mtv:RVBD_0781

Genes: gva:HMPREF0424_0254, pmf:P9303_17651, aad:TC41_0457, mtv:RVBD_0781